One subsystem of 74426.49 (emmamglass/Bacterial_Pathogens_GENRE_Database), a genome-scale metabolic model of Collinsella aerofaciens: 12 reactions and 18 genes.
The model file names no subsystems; reactions are grouped by the subsystem or pathway that their identifiers have in BiGG, VMH, KEGG or MetaCyc, so a group may be only a fragment of its pathway.
The model names genes by KEGG entries, such as adt:APT56_17915. These are probably homologs, not this organism's own genes.

1. N-Succinyl-LL-2,6-diaminoheptanedioate amidohydrolase, EC 3.5.1.18
   N-Succinyl-L-2,6-diaminopimelate + H2O <=> Succinate + LL-2,6-Diaminopimelate  (cytosol)
   Genes: adt:APT56_17915 or caer:CSV91_04235 or caer:CSV91_04135 or sis:LS215_1084

2. Ll-Dap Aminotransferase, EC 2.6.1.83
   2-Oxoglutarate + LL-2,6-Diaminopimelate => tetrahydrodipicolinate + H2O + L-Glutamate + H+  (cytosol)
   Genes: rum:CK1_12060

3. N-Succinyl-L-2,6-Diaminoheptanedioate:2-Oxoglutarate Amino-Transferase, EC 2.6.1.17
   2-Oxoglutarate + N-Succinyl-L-2,6-diaminopimelate <=> N-Succinyl-L-2-amino-6-oxopimelate + L-Glutamate  (cytosol)
   Genes: caer:CSV91_05630 or lpil:LIP_0307

4. 2-Aminoadipic Aminotransferase, EC 2.6.1.39
   L-2-Aminoadipate + 2-Oxoglutarate <=> 2-Oxoadipate + L-Glutamate  (cytosol)
   Genes: kbs:EPA93_25850 or meg:DKB62_10940

5. Acetyl-L,L-diaminopimelate aminotransferase, EC 2.6.1.-
   2-Oxoglutarate + N-acetyl-LL-2,6-diaminopimelate <=> L-2-Acetamido-6-oxopimelate + L-Glutamate  (cytosol)
   Genes: clo:HMPREF0868_0443

6. Acetyl-CoA:L-2,3,4,5-tetrahydrodipicolinate N2-acetyltransferase, EC 2.3.1.89
   H2O + Acetyl-CoA + tetrahydrodipicolinate <=> L-2-Acetamido-6-oxopimelate + CoA  (cytosol)
   Genes: caer:CSV91_01275 or fsy:FsymDg_1057

7. (S)-2,3,4,5-tetrahydropyridine-2,6-dicarboxylate:NAD(P)+ oxidoreductase, EC 1.3.1.26
   NAD + tetrahydrodipicolinate <=> Dihydrodipicolinate + NADH + H+  (cytosol)
   Genes: caer:CSV91_01280

8. (S)-2,3,4,5-tetrahydropyridine-2,6-dicarboxylate:NAD(P)+ oxidoreductase, EC 1.3.1.26
   NADP + tetrahydrodipicolinate <=> NADPH + H+ + Dihydrodipicolinate  (cytosol)
   Genes: caer:CSV91_01280

9. N6-Acetyl-LL-2,6-diaminoheptanedioate amidohydrolase, EC 3.5.1.47
   N-acetyl-LL-2,6-diaminopimelate + H2O <=> LL-2,6-Diaminopimelate + Acetate  (cytosol)
   Genes: lcu:PL11_005275

10. DAPE, EC 5.1.1.7
   LL-2,6-Diaminopimelate <=> meso-2,6-Diaminopimelate  (cytosol)

11. DAP-decarboxylase, EC 4.1.1.20
   meso-2,6-Diaminopimelate + H+ => CO2 + L-Lysine  (cytosol)
   Genes: caer:CSV91_01285

12. UDP-N-acetylmuramoyl-L-alanyl-D-glutamyl-meso-2,6-diaminopimeloyl-D-alanyl-D-alanine synthetase, EC 6.3.2.10, 6.3.2.15
   UDP-N-acetylmuramoyl-L-alanyl-D-gamma-glutamyl-meso-2-6-diaminopimelate + ATP + Ala-Ala <=> ADP + Phosphate + H+ + UDP-N-acetylmuramoyl-L-alanyl-D-glutamyl-6-carboxy-L-lysyl-D-alanyl- D-alanine  (cytosol)
   Genes: halk:CUU95_12670 or caer:CSV91_01525 or slac:SKTS_14590

Subsystem: Lysine biosynthesis